modelPP_COL (edkerk/pcSecYeastSpecies): Reactions with no subsystem (part 29 of 117)
Organism: Komagataella phaffii GS115
18080 reactions and 849 genes.

reaction | equation | compartment | EC | gene rule | PMID
PAS chr2-2 0035 ERAD misfold sec Kar2p complex | 4 ATP + 4 H2O + PAS_chr2-2_0035 -> 4 ADP + 4 Phosphate + 4 H+ + PAS_chr2-2_0035_misf | endoplasmic reticulum | - | - | -
PAS_chr2-2_0035_ERAD2B | PAS_chr2-2_0035_misf -> PAS_chr2-2_0035_misf_G1 | endoplasmic reticulum | - | - | -
PAS_chr2-2_0035_ER no real function3 | PAS_chr2-2_0035_misf_G1 -> PAS_chr2-2_0035_misf_G2 | endoplasmic reticulum | - | - | -
PAS_chr2-2_0035_ER no real function4 | PAS_chr2-2_0035_misf_G2 -> PAS_chr2-2_0035_misf_G3 | endoplasmic reticulum | - | - | -
PAS chr2-2 0035 GPImisfoldII | PAS_chr2-2_0035_misf_G3 -> PAS_chr2-2_0035_misf_G4 | endoplasmic reticulum | - | - | -
PAS_chr2-2_0035_Survaliancecplx formation of misfoled protein_Yos9p_Hrd3p_Hrd1p_Usa1p_Der1p | PAS_chr2-2_0035_misf_G4 -> PAS_chr2-2_0035_misf_G5 | endoplasmic reticulum | - | - | -
PAS_chr2-2_0035_cycle_accumulation | PAS_chr2-2_0035_misf -> PAS_chr2-2_0035_misf2 | endoplasmic reticulum | - | - | -
PAS chr2-2 0035 cycle accumulation sec acc kar2p complex | 40 ATP + 40 H2O + PAS_chr2-2_0035_misf2 -> 40 ADP + 40 Phosphate + 40 H+ + PAS_chr2-2_0035_misfolding_acc | endoplasmic reticulum | - | - | -
PAS chr2-2 0035 ERAD sec Dsk2p Rad23p Uba1p complex | PAS_chr2-2_0035_misf_G6 -> PAS_chr2-2_0035_misfolding | cytoplasm | - | - | -
PAS_chr2-2_0035_degradation_misfolding_c | PAS_chr2-2_0035_misfolding -> PAS_chr2-2_0035_subunit | cytoplasm | - | - | -
r_PAS_chr2-2_0035_subunit_degradation | 163 H2O + 163 ATP + PAS_chr2-2_0035_subunit -> 163 H+ + 163 Phosphate + 4 L-Glutamine + 10 L-Glutamate + 163 ADP + 4 L-Methionine + 6 L-Serine + 7 L-Alanine + 6 L-Aspartate + 8 Glycine + 5 L-Asparagine + 12 L-Arginine + 4 L-Tryptophan + 7 L-Phenylalanine + 9 L-Lysine + 6 L-Tyrosine + 6 L-Threonine + L-Cysteine + 10 L-Leucine + 3 L-Histidine + 6 L-Valine + 7 L-Proline + 6 L-Isoleucine | cytoplasm | - | - | -
PAS_chr2-2_0035_COPII_TransM_ERGL1B_sec_Sec12p_Sar1p_Sec23p_Sec24p_Bet1p_Bos1p_complex Pre budding complex forming for soluble proteins | H2O + GTP + PAS_chr2-2_0035 -> Phosphate + H+ + GDP + PAS_chr2-2_0035_COP_coated | endoplasmic reticulum | - | - | -
PAS_chr2-2_0035_COPII_TransM_ERGL1B_sec_Sec12p_Sar1p_Shl23p_Lst1p_Bet1p_Bos1p_complex Pre budding complex forming for soluble proteins | H2O + GTP + PAS_chr2-2_0035 -> Phosphate + H+ + GDP + PAS_chr2-2_0035_COP_coated | endoplasmic reticulum | - | - | -
PAS_chr2-2_0035 Mature | PAS_chr2-2_0035 -> PAS_chr2-2_0035_mature | Golgi | - | - | -
PAS_chr2-2_0036_degradation_misfolding_c | PAS_chr2-2_0036_misfolding -> PAS_chr2-2_0036_subunit | cytoplasm | - | - | -
r_PAS_chr2-2_0036_subunit_degradation | 768 H2O + 768 ATP + PAS_chr2-2_0036_subunit -> 768 H+ + 768 Phosphate + 15 L-Glutamine + 20 L-Glutamate + 768 ADP + 9 L-Methionine + 54 L-Serine + 34 L-Alanine + 24 L-Aspartate + 21 Glycine + 25 L-Asparagine + 23 L-Arginine + 10 L-Tryptophan + 46 L-Phenylalanine + 27 L-Lysine + 35 L-Tyrosine + 21 L-Threonine + 7 L-Cysteine + 84 L-Leucine + 16 L-Histidine + 41 L-Valine + 34 L-Proline + 46 L-Isoleucine | cytoplasm | - | - | -
PAS chr2-2 0036 M8 GLNG Golgi N linked glycosylation I sec Och1p complex | GDP-D-mannose + PAS_chr2-2_0036_M8 -> GDP + PAS_chr2-2_0036_M8_GNG_G1 | Golgi | - | - | -
PAS chr2-2 0036 M8 GLNG Golgi N linked glycosylation II sec MPOLI complex | 1.8 GDP-D-mannose + PAS_chr2-2_0036_M8_GNG_G1 -> 1.8 GDP + PAS_chr2-2_0036_M8_GNG_G2 | Golgi | - | - | -
PAS chr2-2 0036 M8 GLNG Golgi N linked glycosylation III sec MPoLII complex | 6 GDP-D-mannose + PAS_chr2-2_0036_M8_GNG_G2 -> 6 GDP + PAS_chr2-2_0036_M8_GNG_G3 | Golgi | - | - | -
PAS chr2-2 0036 M8 GLNG Golgi N linked glycosylation II sec Mnn2pA complex | 0.2 GDP-D-mannose + PAS_chr2-2_0036_M8_GNG_G3 -> 0.2 GDP + PAS_chr2-2_0036_M8_GNG_G4 | Golgi | - | - | -
PAS_chr2-2_0036_M8_GNG_G4 Mature | PAS_chr2-2_0036_M8_GNG_G4 -> PAS_chr2-2_0036_M8_GNG_G4_mature | Golgi | - | - | -
PAS chr2-2 0036 M8 GLNG Golgi N linked glycosylation II sec Mnn2pB complex | 0.2 GDP-D-mannose + PAS_chr2-2_0036_M8_GNG_G3 -> 0.2 GDP + PAS_chr2-2_0036_M8_GNG_G4 | Golgi | - | - | -
PAS chr2-2 0036 M8 GLNG Golgi N linked glycosylation II sec Mnn2pC complex | 0.2 GDP-D-mannose + PAS_chr2-2_0036_M8_GNG_G3 -> 0.2 GDP + PAS_chr2-2_0036_M8_GNG_G4 | Golgi | - | - | -
PAS_chr2-2_0039_degradation_misfolding_c | PAS_chr2-2_0039_misfolding -> PAS_chr2-2_0039_subunit | cytoplasm | - | - | -
r_PAS_chr2-2_0039_subunit_degradation | 685 H2O + 685 ATP + PAS_chr2-2_0039_subunit -> 685 H+ + 685 Phosphate + 16 L-Glutamine + 21 L-Glutamate + 685 ADP + 12 L-Methionine + 37 L-Serine + 26 L-Alanine + 18 L-Aspartate + 21 Glycine + 27 L-Asparagine + 14 L-Arginine + 16 L-Tryptophan + 49 L-Phenylalanine + 20 L-Lysine + 33 L-Tyrosine + 37 L-Threonine + 10 L-Cysteine + 61 L-Leucine + 18 L-Histidine + 28 L-Valine + 23 L-Proline + 41 L-Isoleucine | cytoplasm | - | - | -
PAS chr2-2 0039 M8 GLNG Golgi N linked glycosylation I sec Och1p complex | GDP-D-mannose + PAS_chr2-2_0039_M8 -> GDP + PAS_chr2-2_0039_M8_GNG_G1 | Golgi | - | - | -
PAS chr2-2 0039 M8 GLNG Golgi N linked glycosylation II sec MPOLI complex | 1.8 GDP-D-mannose + PAS_chr2-2_0039_M8_GNG_G1 -> 1.8 GDP + PAS_chr2-2_0039_M8_GNG_G2 | Golgi | - | - | -
PAS chr2-2 0039 M8 GLNG Golgi N linked glycosylation III sec MPoLII complex | 6 GDP-D-mannose + PAS_chr2-2_0039_M8_GNG_G2 -> 6 GDP + PAS_chr2-2_0039_M8_GNG_G3 | Golgi | - | - | -
PAS chr2-2 0039 M8 GLNG Golgi N linked glycosylation II sec Mnn2pA complex | 0.2 GDP-D-mannose + PAS_chr2-2_0039_M8_GNG_G3 -> 0.2 GDP + PAS_chr2-2_0039_M8_GNG_G4 | Golgi | - | - | -
PAS_chr2-2_0039_M8_GNG_G4 Mature | PAS_chr2-2_0039_M8_GNG_G4 -> PAS_chr2-2_0039_M8_GNG_G4_mature | Golgi | - | - | -
PAS chr2-2 0039 M8 GLNG Golgi N linked glycosylation II sec Mnn2pB complex | 0.2 GDP-D-mannose + PAS_chr2-2_0039_M8_GNG_G3 -> 0.2 GDP + PAS_chr2-2_0039_M8_GNG_G4 | Golgi | - | - | -
PAS chr2-2 0039 M8 GLNG Golgi N linked glycosylation II sec Mnn2pC complex | 0.2 GDP-D-mannose + PAS_chr2-2_0039_M8_GNG_G3 -> 0.2 GDP + PAS_chr2-2_0039_M8_GNG_G4 | Golgi | - | - | -
PAS chr2-2 0044 ERAD misfold sec Kar2p complex | 11 ATP + 11 H2O + PAS_chr2-2_0044 -> 11 ADP + 11 Phosphate + 11 H+ + PAS_chr2-2_0044_misf | endoplasmic reticulum | - | - | -
PAS_chr2-2_0044_ERAD2B | PAS_chr2-2_0044_misf -> PAS_chr2-2_0044_misf_G1 | endoplasmic reticulum | - | - | -
PAS_chr2-2_0044_ER no real function3 | PAS_chr2-2_0044_misf_G1 -> PAS_chr2-2_0044_misf_G2 | endoplasmic reticulum | - | - | -
PAS_chr2-2_0044_ER no real function4 | PAS_chr2-2_0044_misf_G2 -> PAS_chr2-2_0044_misf_G3 | endoplasmic reticulum | - | - | -
PAS chr2-2 0044 GPImisfoldII | PAS_chr2-2_0044_misf_G3 -> PAS_chr2-2_0044_misf_G4 | endoplasmic reticulum | - | - | -
PAS chr2-2 0044 sec Ubc6p Ubc7p Hrd1p Hrd3p Der1p complex | PAS_chr2-2_0044_misf_G4 -> PAS_chr2-2_0044_misf_G5 | endoplasmic reticulum | - | - | -
PAS_chr2-2_0044_ERADM2_sec_Ubc6p_Ubc7p_Doa10p_complex | PAS_chr2-2_0044_misf_G4 -> PAS_chr2-2_0044_misf_G5 | endoplasmic reticulum | - | - | -
PAS_chr2-2_0044_cycle_accumulation | PAS_chr2-2_0044_misf -> PAS_chr2-2_0044_misf2 | endoplasmic reticulum | - | - | -
PAS chr2-2 0044 cycle accumulation sec acc kar2p complex | 110 ATP + 110 H2O + PAS_chr2-2_0044_misf2 -> 110 ADP + 110 Phosphate + 110 H+ + PAS_chr2-2_0044_misfolding_acc | endoplasmic reticulum | - | - | -
PAS chr2-2 0044 ERAD sec Dsk2p Rad23p Uba1p complex | PAS_chr2-2_0044_misf_G6 -> PAS_chr2-2_0044_misfolding | cytoplasm | - | - | -
PAS_chr2-2_0044_degradation_misfolding_c | PAS_chr2-2_0044_misfolding -> PAS_chr2-2_0044_subunit | cytoplasm | - | - | -
r_PAS_chr2-2_0044_subunit_degradation | 529 H2O + 529 ATP + PAS_chr2-2_0044_subunit -> 529 H+ + 529 Phosphate + 14 L-Glutamine + 16 L-Glutamate + 529 ADP + 9 L-Methionine + 21 L-Serine + 20 L-Alanine + 14 L-Aspartate + 24 Glycine + 18 L-Asparagine + 8 L-Arginine + 6 L-Tryptophan + 40 L-Phenylalanine + 22 L-Lysine + 20 L-Tyrosine + 25 L-Threonine + 9 L-Cysteine + 45 L-Leucine + 7 L-Histidine + 35 L-Valine + 11 L-Proline + 44 L-Isoleucine | cytoplasm | - | - | -
PAS_chr2-2_0044_COPII_TransM_ERGL1B_sec_Sec12p_Sar1p_Sec23p_Sec24p_Bet1p_Bos1p_complex Pre budding complex forming for soluble proteins | H2O + GTP + PAS_chr2-2_0044 -> Phosphate + H+ + GDP + PAS_chr2-2_0044_COP_coated | endoplasmic reticulum | - | - | -
PAS_chr2-2_0044_COPII_TransM_ERGL1B_sec_Sec12p_Sar1p_Shl23p_Lst1p_Bet1p_Bos1p_complex Pre budding complex forming for soluble proteins | H2O + GTP + PAS_chr2-2_0044 -> Phosphate + H+ + GDP + PAS_chr2-2_0044_COP_coated | endoplasmic reticulum | - | - | -
PAS_chr2-2_0044 Mature | PAS_chr2-2_0044 -> PAS_chr2-2_0044_mature | Golgi | - | - | -
PAS_chr2-2_0048_DSB_PDI_BIP_NEFS_complex Formation of folding complex with Kar2ATP and disulfide bond formation | 12.15 ATP + 12.15 H2O + PAS_chr2-2_0048 -> 12.15 ADP + 12.15 Phosphate + 12.15 H+ + PAS_chr2-2_0048_Kar2ATPcplx | endoplasmic reticulum | - | - | -
PAS_chr2-2_0048_degradation_misfolding_c | PAS_chr2-2_0048_misfolding -> PAS_chr2-2_0048_subunit | cytoplasm | - | - | -
r_PAS_chr2-2_0048_subunit_degradation | 631 H2O + 631 ATP + PAS_chr2-2_0048_subunit -> 631 H+ + 631 Phosphate + 14 L-Glutamine + 39 L-Glutamate + 631 ADP + 9 L-Methionine + 21 L-Serine + 44 L-Alanine + 23 L-Aspartate + 55 Glycine + 18 L-Asparagine + 18 L-Arginine + 2 L-Tryptophan + 18 L-Phenylalanine + 39 L-Lysine + 11 L-Tyrosine + 30 L-Threonine + 5 L-Cysteine + 33 L-Leucine + 14 L-Histidine + 40 L-Valine + 15 L-Proline + 39 L-Isoleucine | cytoplasm | - | - | -
PAS chr2-2 0048 DSB OG M1 GLOG Golgi O linked manosylation I sec KTR complex | 2 GDP-D-mannose + PAS_chr2-2_0048_DSB_OG_M1 -> 2 GDP + PAS_chr2-2_0048_DSB_OG_M1_GOG_G1 | Golgi | - | - | -
PAS_chr2-2_0048_DSB_OG_M1_GOG_G1 Mature | PAS_chr2-2_0048_DSB_OG_M1_GOG_G1 -> PAS_chr2-2_0048_DSB_OG_M1_GOG_G1_mature | Golgi | - | - | -
PAS chr2-2 0063 ERAD misfold sec Kar2p complex | 7 ATP + 7 H2O + PAS_chr2-2_0063 -> 7 ADP + 7 Phosphate + 7 H+ + PAS_chr2-2_0063_misf | endoplasmic reticulum | - | - | -
PAS_chr2-2_0063_ERAD2B | PAS_chr2-2_0063_misf -> PAS_chr2-2_0063_misf_G1 | endoplasmic reticulum | - | - | -
PAS_chr2-2_0063_ER no real function3 | PAS_chr2-2_0063_misf_G1 -> PAS_chr2-2_0063_misf_G2 | endoplasmic reticulum | - | - | -
PAS_chr2-2_0063_ER no real function4 | PAS_chr2-2_0063_misf_G2 -> PAS_chr2-2_0063_misf_G3 | endoplasmic reticulum | - | - | -
PAS chr2-2 0063 GPImisfoldII | PAS_chr2-2_0063_misf_G3 -> PAS_chr2-2_0063_misf_G4 | endoplasmic reticulum | - | - | -
PAS chr2-2 0063 sec Ubc6p Ubc7p Hrd1p Hrd3p Der1p complex | PAS_chr2-2_0063_misf_G4 -> PAS_chr2-2_0063_misf_G5 | endoplasmic reticulum | - | - | -
PAS_chr2-2_0063_ERADM2_sec_Ubc6p_Ubc7p_Doa10p_complex | PAS_chr2-2_0063_misf_G4 -> PAS_chr2-2_0063_misf_G5 | endoplasmic reticulum | - | - | -
PAS_chr2-2_0063_cycle_accumulation | PAS_chr2-2_0063_misf -> PAS_chr2-2_0063_misf2 | endoplasmic reticulum | - | - | -
PAS chr2-2 0063 cycle accumulation sec acc kar2p complex | 70 ATP + 70 H2O + PAS_chr2-2_0063_misf2 -> 70 ADP + 70 Phosphate + 70 H+ + PAS_chr2-2_0063_misfolding_acc | endoplasmic reticulum | - | - | -
PAS chr2-2 0063 ERAD sec Dsk2p Rad23p Uba1p complex | PAS_chr2-2_0063_misf_G6 -> PAS_chr2-2_0063_misfolding | cytoplasm | - | - | -
PAS_chr2-2_0063_degradation_misfolding_c | PAS_chr2-2_0063_misfolding -> PAS_chr2-2_0063_subunit | cytoplasm | - | - | -
r_PAS_chr2-2_0063_subunit_degradation | 379 H2O + 379 ATP + PAS_chr2-2_0063_subunit -> 379 H+ + 379 Phosphate + 7 L-Glutamine + 18 L-Glutamate + 379 ADP + 10 L-Methionine + 19 L-Serine + 27 L-Alanine + 15 L-Aspartate + 19 Glycine + 8 L-Asparagine + 16 L-Arginine + 2 L-Tryptophan + 11 L-Phenylalanine + 22 L-Lysine + 10 L-Tyrosine + 14 L-Threonine + 4 L-Cysteine + 32 L-Leucine + 3 L-Histidine + 28 L-Valine + 16 L-Proline + 12 L-Isoleucine | cytoplasm | - | - | -
PAS_chr2-2_0063_COPII_TransM_ERGL1B_sec_Sec12p_Sar1p_Sec23p_Sec24p_Bet1p_Bos1p_complex Pre budding complex forming for soluble proteins | H2O + GTP + PAS_chr2-2_0063 -> Phosphate + H+ + GDP + PAS_chr2-2_0063_COP_coated | endoplasmic reticulum | - | - | -
PAS_chr2-2_0063_COPII_TransM_ERGL1B_sec_Sec12p_Sar1p_Shl23p_Lst1p_Bet1p_Bos1p_complex Pre budding complex forming for soluble proteins | H2O + GTP + PAS_chr2-2_0063 -> Phosphate + H+ + GDP + PAS_chr2-2_0063_COP_coated | endoplasmic reticulum | - | - | -
PAS_chr2-2_0063 Mature | PAS_chr2-2_0063 -> PAS_chr2-2_0063_mature | Golgi | - | - | -
PAS chr2-2 0065 ERAD misfold sec Kar2p complex | 12 ATP + 12 H2O + PAS_chr2-2_0065 -> 12 ADP + 12 Phosphate + 12 H+ + PAS_chr2-2_0065_misf | endoplasmic reticulum | - | - | -
PAS_chr2-2_0065_ERAD2B | PAS_chr2-2_0065_misf -> PAS_chr2-2_0065_misf_G1 | endoplasmic reticulum | - | - | -
PAS_chr2-2_0065_ER no real function3 | PAS_chr2-2_0065_misf_G1 -> PAS_chr2-2_0065_misf_G2 | endoplasmic reticulum | - | - | -
PAS_chr2-2_0065_ER no real function4 | PAS_chr2-2_0065_misf_G2 -> PAS_chr2-2_0065_misf_G3 | endoplasmic reticulum | - | - | -
PAS chr2-2 0065 GPImisfoldII | PAS_chr2-2_0065_misf_G3 -> PAS_chr2-2_0065_misf_G4 | endoplasmic reticulum | - | - | -
PAS_chr2-2_0065_Survaliancecplx formation of misfoled protein_Yos9p_Hrd3p_Hrd1p_Usa1p_Der1p | PAS_chr2-2_0065_misf_G4 -> PAS_chr2-2_0065_misf_G5 | endoplasmic reticulum | - | - | -
PAS_chr2-2_0065_cycle_accumulation | PAS_chr2-2_0065_misf -> PAS_chr2-2_0065_misf2 | endoplasmic reticulum | - | - | -
PAS chr2-2 0065 cycle accumulation sec acc kar2p complex | 120 ATP + 120 H2O + PAS_chr2-2_0065_misf2 -> 120 ADP + 120 Phosphate + 120 H+ + PAS_chr2-2_0065_misfolding_acc | endoplasmic reticulum | - | - | -
PAS chr2-2 0065 ERAD sec Dsk2p Rad23p Uba1p complex | PAS_chr2-2_0065_misf_G6 -> PAS_chr2-2_0065_misfolding | cytoplasm | - | - | -
PAS_chr2-2_0065_degradation_misfolding_c | PAS_chr2-2_0065_misfolding -> PAS_chr2-2_0065_subunit | cytoplasm | - | - | -
r_PAS_chr2-2_0065_subunit_degradation | 583 H2O + 583 ATP + PAS_chr2-2_0065_subunit -> 583 H+ + 583 Phosphate + 11 L-Glutamine + 10 L-Glutamate + 583 ADP + 14 L-Methionine + 38 L-Serine + 31 L-Alanine + 12 L-Aspartate + 29 Glycine + 10 L-Asparagine + 22 L-Arginine + 8 L-Tryptophan + 27 L-Phenylalanine + 12 L-Lysine + 19 L-Tyrosine + 32 L-Threonine + 17 L-Cysteine + 62 L-Leucine + 5 L-Histidine + 32 L-Valine + 22 L-Proline + 37 L-Isoleucine | cytoplasm | - | - | -
PAS_chr2-2_0065_COPII_TransM_ERGL1B_sec_Sec12p_Sar1p_Sec23p_Sec24p_Bet1p_Bos1p_complex Pre budding complex forming for soluble proteins | H2O + GTP + PAS_chr2-2_0065 -> Phosphate + H+ + GDP + PAS_chr2-2_0065_COP_coated | endoplasmic reticulum | - | - | -
PAS_chr2-2_0065_COPII_TransM_ERGL1B_sec_Sec12p_Sar1p_Shl23p_Lst1p_Bet1p_Bos1p_complex Pre budding complex forming for soluble proteins | H2O + GTP + PAS_chr2-2_0065 -> Phosphate + H+ + GDP + PAS_chr2-2_0065_COP_coated | endoplasmic reticulum | - | - | -
PAS_chr2-2_0065 Mature | PAS_chr2-2_0065 -> PAS_chr2-2_0065_mature | Golgi | - | - | -
PAS_chr2-2_0076_degradation_misfolding_c | PAS_chr2-2_0076_misfolding -> PAS_chr2-2_0076_subunit | cytoplasm | - | - | -
r_PAS_chr2-2_0076_subunit_degradation | 1241 H2O + 1241 ATP + PAS_chr2-2_0076_subunit -> 1241 H+ + 1241 Phosphate + 28 L-Glutamine + 44 L-Glutamate + 1241 ADP + 14 L-Methionine + 79 L-Serine + 48 L-Alanine + 55 L-Aspartate + 60 Glycine + 30 L-Asparagine + 31 L-Arginine + 12 L-Tryptophan + 73 L-Phenylalanine + 47 L-Lysine + 44 L-Tyrosine + 51 L-Threonine + 8 L-Cysteine + 117 L-Leucine + 27 L-Histidine + 64 L-Valine + 38 L-Proline + 86 L-Isoleucine | cytoplasm | - | - | -
PAS chr2-2 0076 M8 GLNG Golgi N linked glycosylation I sec Och1p complex | 3 GDP-D-mannose + PAS_chr2-2_0076_M8 -> 3 GDP + PAS_chr2-2_0076_M8_GNG_G1 | Golgi | - | - | -
PAS chr2-2 0076 M8 GLNG Golgi N linked glycosylation II sec MPOLI complex | 5.4 GDP-D-mannose + PAS_chr2-2_0076_M8_GNG_G1 -> 5.4 GDP + PAS_chr2-2_0076_M8_GNG_G2 | Golgi | - | - | -
PAS chr2-2 0076 M8 GLNG Golgi N linked glycosylation III sec MPoLII complex | 18 GDP-D-mannose + PAS_chr2-2_0076_M8_GNG_G2 -> 18 GDP + PAS_chr2-2_0076_M8_GNG_G3 | Golgi | - | - | -
PAS chr2-2 0076 M8 GLNG Golgi N linked glycosylation II sec Mnn2pA complex | 0.6 GDP-D-mannose + PAS_chr2-2_0076_M8_GNG_G3 -> 0.6 GDP + PAS_chr2-2_0076_M8_GNG_G4 | Golgi | - | - | -
PAS_chr2-2_0076_M8_GNG_G4 Mature | PAS_chr2-2_0076_M8_GNG_G4 -> PAS_chr2-2_0076_M8_GNG_G4_mature | Golgi | - | - | -
PAS chr2-2 0076 M8 GLNG Golgi N linked glycosylation II sec Mnn2pB complex | 0.6 GDP-D-mannose + PAS_chr2-2_0076_M8_GNG_G3 -> 0.6 GDP + PAS_chr2-2_0076_M8_GNG_G4 | Golgi | - | - | -
PAS chr2-2 0076 M8 GLNG Golgi N linked glycosylation II sec Mnn2pC complex | 0.6 GDP-D-mannose + PAS_chr2-2_0076_M8_GNG_G3 -> 0.6 GDP + PAS_chr2-2_0076_M8_GNG_G4 | Golgi | - | - | -
PAS_chr2-2_0084_degradation_misfolding_c | PAS_chr2-2_0084_misfolding -> PAS_chr2-2_0084_subunit | cytoplasm | - | - | -
r_PAS_chr2-2_0084_subunit_degradation | 655 H2O + 655 ATP + PAS_chr2-2_0084_subunit -> 655 H+ + 655 Phosphate + 15 L-Glutamine + 27 L-Glutamate + 655 ADP + 8 L-Methionine + 41 L-Serine + 45 L-Alanine + 40 L-Aspartate + 39 Glycine + 19 L-Asparagine + 16 L-Arginine + 7 L-Tryptophan + 24 L-Phenylalanine + 30 L-Lysine + 20 L-Tyrosine + 32 L-Threonine + 3 L-Cysteine + 46 L-Leucine + 17 L-Histidine + 34 L-Valine + 15 L-Proline + 27 L-Isoleucine | cytoplasm | - | - | -
PAS chr2-2 0084 OG M1 M8 GLNG Golgi N linked glycosylation I sec Och1p complex | 3 GDP-D-mannose + PAS_chr2-2_0084_OG_M1_M8 -> 3 GDP + PAS_chr2-2_0084_OG_M1_M8_GNG_G1 | Golgi | - | - | -
PAS chr2-2 0084 OG M1 M8 GLNG Golgi N linked glycosylation II sec MPOLI complex | 5.4 GDP-D-mannose + PAS_chr2-2_0084_OG_M1_M8_GNG_G1 -> 5.4 GDP + PAS_chr2-2_0084_OG_M1_M8_GNG_G2 | Golgi | - | - | -
PAS chr2-2 0084 OG M1 M8 GLNG Golgi N linked glycosylation III sec MPoLII complex | 18 GDP-D-mannose + PAS_chr2-2_0084_OG_M1_M8_GNG_G2 -> 18 GDP + PAS_chr2-2_0084_OG_M1_M8_GNG_G3 | Golgi | - | - | -
PAS chr2-2 0084 OG M1 M8 GLNG Golgi N linked glycosylation II sec Mnn2pA complex | 0.6 GDP-D-mannose + PAS_chr2-2_0084_OG_M1_M8_GNG_G3 -> 0.6 GDP + PAS_chr2-2_0084_OG_M1_M8_GNG_G4 | Golgi | - | - | -
PAS chr2-2 0084 OG M1 M8 GNG G4 GLOG Golgi O linked manosylation I sec KTR complex | 2 GDP-D-mannose + PAS_chr2-2_0084_OG_M1_M8_GNG_G4 -> 2 GDP + PAS_chr2-2_0084_OG_M1_M8_GNG_G4_GOG_G1 | Golgi | - | - | -
PAS_chr2-2_0084_OG_M1_M8_GNG_G4_GOG_G1 Mature | PAS_chr2-2_0084_OG_M1_M8_GNG_G4_GOG_G1 -> PAS_chr2-2_0084_OG_M1_M8_GNG_G4_GOG_G1_mature | Golgi | - | - | -
PAS chr2-2 0084 OG M1 M8 GLNG Golgi N linked glycosylation II sec Mnn2pB complex | 0.6 GDP-D-mannose + PAS_chr2-2_0084_OG_M1_M8_GNG_G3 -> 0.6 GDP + PAS_chr2-2_0084_OG_M1_M8_GNG_G4 | Golgi | - | - | -
PAS chr2-2 0084 OG M1 M8 GLNG Golgi N linked glycosylation II sec Mnn2pC complex | 0.6 GDP-D-mannose + PAS_chr2-2_0084_OG_M1_M8_GNG_G3 -> 0.6 GDP + PAS_chr2-2_0084_OG_M1_M8_GNG_G4 | Golgi | - | - | -
PAS chr2-2 0092 ERAD misfold sec Kar2p complex | 2 ATP + 2 H2O + PAS_chr2-2_0092 -> 2 ADP + 2 Phosphate + 2 H+ + PAS_chr2-2_0092_misf | endoplasmic reticulum | - | - | -
PAS_chr2-2_0092_ERAD2B | PAS_chr2-2_0092_misf -> PAS_chr2-2_0092_misf_G1 | endoplasmic reticulum | - | - | -
PAS_chr2-2_0092_ER no real function3 | PAS_chr2-2_0092_misf_G1 -> PAS_chr2-2_0092_misf_G2 | endoplasmic reticulum | - | - | -
PAS_chr2-2_0092_ER no real function4 | PAS_chr2-2_0092_misf_G2 -> PAS_chr2-2_0092_misf_G3 | endoplasmic reticulum | - | - | -
PAS chr2-2 0092 GPImisfoldII | PAS_chr2-2_0092_misf_G3 -> PAS_chr2-2_0092_misf_G4 | endoplasmic reticulum | - | - | -
PAS_chr2-2_0092_Survaliancecplx formation of misfoled protein_Yos9p_Hrd3p_Hrd1p_Usa1p_Der1p | PAS_chr2-2_0092_misf_G4 -> PAS_chr2-2_0092_misf_G5 | endoplasmic reticulum | - | - | -
PAS_chr2-2_0092_cycle_accumulation | PAS_chr2-2_0092_misf -> PAS_chr2-2_0092_misf2 | endoplasmic reticulum | - | - | -
PAS chr2-2 0092 cycle accumulation sec acc kar2p complex | 20 ATP + 20 H2O + PAS_chr2-2_0092_misf2 -> 20 ADP + 20 Phosphate + 20 H+ + PAS_chr2-2_0092_misfolding_acc | endoplasmic reticulum | - | - | -
PAS chr2-2 0092 ERAD sec Dsk2p Rad23p Uba1p complex | PAS_chr2-2_0092_misf_G6 -> PAS_chr2-2_0092_misfolding | cytoplasm | - | - | -
PAS_chr2-2_0092_degradation_misfolding_c | PAS_chr2-2_0092_misfolding -> PAS_chr2-2_0092_subunit | cytoplasm | - | - | -
r_PAS_chr2-2_0092_subunit_degradation | 96 H2O + 96 ATP + PAS_chr2-2_0092_subunit -> 96 H+ + 96 Phosphate + L-Glutamine + 11 L-Glutamate + 96 ADP + 3 L-Methionine + L-Serine + 3 L-Alanine + 4 L-Aspartate + 3 Glycine + 4 L-Asparagine + 5 L-Arginine + L-Tryptophan + 2 L-Phenylalanine + 9 L-Lysine + 3 L-Tyrosine + 3 L-Threonine + 6 L-Leucine + 3 L-Valine + 7 L-Proline + 6 L-Isoleucine | cytoplasm | - | - | -
PAS_chr2-2_0092_s_COPII_normal_ERGL1A_sec_Sec12p_Sar1p_Sec23p_Sec24p_Erv29p_Bet1p_Bos1p_complex Pre budding complex forming for soluble proteins | H2O + GTP + PAS_chr2-2_0092 -> Phosphate + H+ + GDP + PAS_chr2-2_0092_COP_coated | endoplasmic reticulum | - | - | -
PAS_chr2-2_0092_s_COPII_normal_ERGL1A_sec_Sec12p_Sar1p_Shl23p_Lst1p_Erv29p_Bet1p_Bos1p_complex Pre budding complex forming for soluble proteins | H2O + GTP + PAS_chr2-2_0092 -> Phosphate + H+ + GDP + PAS_chr2-2_0092_COP_coated | endoplasmic reticulum | - | - | -
PAS_chr2-2_0092 Mature | PAS_chr2-2_0092 -> PAS_chr2-2_0092_mature | Golgi | - | - | -
PAS_chr2-2_0094_degradation_misfolding_c | PAS_chr2-2_0094_misfolding -> PAS_chr2-2_0094_subunit | cytoplasm | - | - | -
r_PAS_chr2-2_0094_subunit_degradation | 1331 H2O + 1331 ATP + PAS_chr2-2_0094_subunit -> 1331 H+ + 1331 Phosphate + 42 L-Glutamine + 60 L-Glutamate + 1331 ADP + 25 L-Methionine + 88 L-Serine + 68 L-Alanine + 56 L-Aspartate + 52 Glycine + 60 L-Asparagine + 50 L-Arginine + 17 L-Tryptophan + 58 L-Phenylalanine + 64 L-Lysine + 48 L-Tyrosine + 46 L-Threonine + 14 L-Cysteine + 90 L-Leucine + 18 L-Histidine + 74 L-Valine + 45 L-Proline + 50 L-Isoleucine | cytoplasm | - | - | -
PAS chr2-2 0094 OG M1 GLOG Golgi O linked manosylation I sec KTR complex | 4 GDP-D-mannose + PAS_chr2-2_0094_OG_M1 -> 4 GDP + PAS_chr2-2_0094_OG_M1_GOG_G1 | Golgi | - | - | -
PAS_chr2-2_0094_OG_M1_GOG_G1 Mature | PAS_chr2-2_0094_OG_M1_GOG_G1 -> PAS_chr2-2_0094_OG_M1_GOG_G1_mature | Golgi | - | - | -
PAS chr2-2 0101 ERAD misfold sec Kar2p complex | 17 ATP + 17 H2O + PAS_chr2-2_0101 -> 17 ADP + 17 Phosphate + 17 H+ + PAS_chr2-2_0101_misf | endoplasmic reticulum | - | - | -
PAS_chr2-2_0101_ERAD2B | PAS_chr2-2_0101_misf -> PAS_chr2-2_0101_misf_G1 | endoplasmic reticulum | - | - | -
PAS_chr2-2_0101_ER no real function3 | PAS_chr2-2_0101_misf_G1 -> PAS_chr2-2_0101_misf_G2 | endoplasmic reticulum | - | - | -
PAS_chr2-2_0101_ER no real function4 | PAS_chr2-2_0101_misf_G2 -> PAS_chr2-2_0101_misf_G3 | endoplasmic reticulum | - | - | -
PAS chr2-2 0101 GPImisfoldII | PAS_chr2-2_0101_misf_G3 -> PAS_chr2-2_0101_misf_G4 | endoplasmic reticulum | - | - | -
PAS_chr2-2_0101_Survaliancecplx formation of misfoled protein_Yos9p_Hrd3p_Hrd1p_Usa1p_Der1p | PAS_chr2-2_0101_misf_G4 -> PAS_chr2-2_0101_misf_G5 | endoplasmic reticulum | - | - | -
PAS_chr2-2_0101_cycle_accumulation | PAS_chr2-2_0101_misf -> PAS_chr2-2_0101_misf2 | endoplasmic reticulum | - | - | -
PAS chr2-2 0101 cycle accumulation sec acc kar2p complex | 170 ATP + 170 H2O + PAS_chr2-2_0101_misf2 -> 170 ADP + 170 Phosphate + 170 H+ + PAS_chr2-2_0101_misfolding_acc | endoplasmic reticulum | - | - | -
PAS chr2-2 0101 ERAD sec Dsk2p Rad23p Uba1p complex | PAS_chr2-2_0101_misf_G6 -> PAS_chr2-2_0101_misfolding | cytoplasm | - | - | -
PAS_chr2-2_0101_degradation_misfolding_c | PAS_chr2-2_0101_misfolding -> PAS_chr2-2_0101_subunit | cytoplasm | - | - | -
r_PAS_chr2-2_0101_subunit_degradation | 860 H2O + 860 ATP + PAS_chr2-2_0101_subunit -> 860 H+ + 860 Phosphate + 21 L-Glutamine + 23 L-Glutamate + 860 ADP + 18 L-Methionine + 61 L-Serine + 43 L-Alanine + 37 L-Aspartate + 47 Glycine + 30 L-Asparagine + 17 L-Arginine + 12 L-Tryptophan + 42 L-Phenylalanine + 26 L-Lysine + 13 L-Tyrosine + 39 L-Threonine + 8 L-Cysteine + 82 L-Leucine + 11 L-Histidine + 47 L-Valine + 25 L-Proline + 61 L-Isoleucine | cytoplasm | - | - | -
PAS_chr2-2_0101_COPII_TransM_ERGL1B_sec_Sec12p_Sar1p_Sec23p_Sec24p_Bet1p_Bos1p_complex Pre budding complex forming for soluble proteins | H2O + GTP + PAS_chr2-2_0101 -> Phosphate + H+ + GDP + PAS_chr2-2_0101_COP_coated | endoplasmic reticulum | - | - | -
PAS_chr2-2_0101_COPII_TransM_ERGL1B_sec_Sec12p_Sar1p_Shl23p_Lst1p_Bet1p_Bos1p_complex Pre budding complex forming for soluble proteins | H2O + GTP + PAS_chr2-2_0101 -> Phosphate + H+ + GDP + PAS_chr2-2_0101_COP_coated | endoplasmic reticulum | - | - | -
PAS_chr2-2_0101 Mature | PAS_chr2-2_0101 -> PAS_chr2-2_0101_mature | Golgi | - | - | -
PAS_chr2-2_0104 folding into n | PAS_chr2-2_0104_peptide -> PAS_chr2-2_0104_folding | nucleus | - | - | -
PAS_chr2-2_0104 Misfolding | PAS_chr2-2_0104_folding -> PAS_chr2-2_0104_misfolding | nucleus | - | - | -
PAS_chr2-2_0104 Misfolding | PAS_chr2-2_0104_misfolding -> PAS_chr2-2_0104_subunit | nucleus | - | - | -
PAS_chr2-2_0105_degradation_misfolding_c | PAS_chr2-2_0105_misfolding -> PAS_chr2-2_0105_subunit | cytoplasm | - | - | -
r_PAS_chr2-2_0105_subunit_degradation | 488 H2O + 488 ATP + PAS_chr2-2_0105_subunit -> 488 H+ + 488 Phosphate + 17 L-Glutamine + 30 L-Glutamate + 488 ADP + 7 L-Methionine + 25 L-Serine + 9 L-Alanine + 19 L-Aspartate + 18 Glycine + 24 L-Asparagine + 19 L-Arginine + 9 L-Tryptophan + 29 L-Phenylalanine + 21 L-Lysine + 26 L-Tyrosine + 18 L-Threonine + 9 L-Cysteine + 33 L-Leucine + 10 L-Histidine + 15 L-Valine + 18 L-Proline + 21 L-Isoleucine | cytoplasm | - | - | -
PAS chr2-2 0105 OG M1 GLOG Golgi O linked manosylation I sec KTR complex | 2 GDP-D-mannose + PAS_chr2-2_0105_OG_M1 -> 2 GDP + PAS_chr2-2_0105_OG_M1_GOG_G1 | Golgi | - | - | -
PAS_chr2-2_0105_OG_M1_GOG_G1 Mature | PAS_chr2-2_0105_OG_M1_GOG_G1 -> PAS_chr2-2_0105_OG_M1_GOG_G1_mature | Golgi | - | - | -
PAS chr2-2 0105 OG M1 GOG G1 mature transportFromGolgiToOthercompartment | PAS_chr2-2_0105_OG_M1_GOG_G1_mature -> PAS_chr2-2_0105_folding | Golgi | - | - | -
PAS_chr2-2_0107_degradation_misfolding_c | PAS_chr2-2_0107_misfolding -> PAS_chr2-2_0107_subunit | cytoplasm | - | - | -
r_PAS_chr2-2_0107_subunit_degradation | 365 H2O + 365 ATP + PAS_chr2-2_0107_subunit -> 365 H+ + 365 Phosphate + 11 L-Glutamine + 21 L-Glutamate + 365 ADP + 3 L-Methionine + 27 L-Serine + 9 L-Alanine + 23 L-Aspartate + 14 Glycine + 16 L-Asparagine + 12 L-Arginine + 5 L-Tryptophan + 17 L-Phenylalanine + 15 L-Lysine + 10 L-Tyrosine + 10 L-Threonine + 3 L-Cysteine + 32 L-Leucine + 8 L-Histidine + 16 L-Valine + 10 L-Proline + 20 L-Isoleucine | cytoplasm | - | - | -
PAS chr2-2 0107 M8 GLNG Golgi N linked glycosylation I sec Och1p complex | GDP-D-mannose + PAS_chr2-2_0107_M8 -> GDP + PAS_chr2-2_0107_M8_GNG_G1 | Golgi | - | - | -
PAS chr2-2 0107 M8 GLNG Golgi N linked glycosylation II sec MPOLI complex | 1.8 GDP-D-mannose + PAS_chr2-2_0107_M8_GNG_G1 -> 1.8 GDP + PAS_chr2-2_0107_M8_GNG_G2 | Golgi | - | - | -
PAS chr2-2 0107 M8 GLNG Golgi N linked glycosylation III sec MPoLII complex | 6 GDP-D-mannose + PAS_chr2-2_0107_M8_GNG_G2 -> 6 GDP + PAS_chr2-2_0107_M8_GNG_G3 | Golgi | - | - | -
PAS chr2-2 0107 M8 GLNG Golgi N linked glycosylation II sec Mnn2pA complex | 0.2 GDP-D-mannose + PAS_chr2-2_0107_M8_GNG_G3 -> 0.2 GDP + PAS_chr2-2_0107_M8_GNG_G4 | Golgi | - | - | -
PAS_chr2-2_0107_M8_GNG_G4 Mature | PAS_chr2-2_0107_M8_GNG_G4 -> PAS_chr2-2_0107_M8_GNG_G4_mature | Golgi | - | - | -
PAS chr2-2 0107 M8 GLNG Golgi N linked glycosylation II sec Mnn2pB complex | 0.2 GDP-D-mannose + PAS_chr2-2_0107_M8_GNG_G3 -> 0.2 GDP + PAS_chr2-2_0107_M8_GNG_G4 | Golgi | - | - | -
PAS chr2-2 0107 M8 GLNG Golgi N linked glycosylation II sec Mnn2pC complex | 0.2 GDP-D-mannose + PAS_chr2-2_0107_M8_GNG_G3 -> 0.2 GDP + PAS_chr2-2_0107_M8_GNG_G4 | Golgi | - | - | -
PAS_chr2-2_0111 folding into m | PAS_chr2-2_0111_peptide -> PAS_chr2-2_0111_folding | mitochondrion | - | - | -
PAS_chr2-2_0111 Misfolding | PAS_chr2-2_0111_folding -> PAS_chr2-2_0111_misfolding | mitochondrion | - | - | -
PAS_chr2-2_0111 Misfolding | PAS_chr2-2_0111_misfolding -> PAS_chr2-2_0111_subunit | mitochondrion | - | - | -
PAS_chr2-2_0119 folding into m | PAS_chr2-2_0119_peptide -> PAS_chr2-2_0119_folding | mitochondrion | - | - | -
PAS_chr2-2_0119 Misfolding | PAS_chr2-2_0119_folding -> PAS_chr2-2_0119_misfolding | mitochondrion | - | - | -
PAS_chr2-2_0119 Misfolding | PAS_chr2-2_0119_misfolding -> PAS_chr2-2_0119_subunit | mitochondrion | - | - | -
PAS_chr2-2_0125_degradation_misfolding_c | PAS_chr2-2_0125_misfolding -> PAS_chr2-2_0125_subunit | cytoplasm | - | - | -
r_PAS_chr2-2_0125_subunit_degradation | 509 H2O + 509 ATP + PAS_chr2-2_0125_subunit -> 509 H+ + 509 Phosphate + 15 L-Glutamine + 23 L-Glutamate + 509 ADP + 11 L-Methionine + 27 L-Serine + 18 L-Alanine + 22 L-Aspartate + 15 Glycine + 29 L-Asparagine + 14 L-Arginine + 4 L-Tryptophan + 27 L-Phenylalanine + 23 L-Lysine + 22 L-Tyrosine + 19 L-Threonine + 3 L-Cysteine + 44 L-Leucine + 11 L-Histidine + 19 L-Valine + 19 L-Proline + 28 L-Isoleucine | cytoplasm | - | - | -
PAS chr2-2 0125 OG M1 GLOG Golgi O linked manosylation I sec KTR complex | 2 GDP-D-mannose + PAS_chr2-2_0125_OG_M1 -> 2 GDP + PAS_chr2-2_0125_OG_M1_GOG_G1 | Golgi | - | - | -
PAS_chr2-2_0125_OG_M1_GOG_G1 Mature | PAS_chr2-2_0125_OG_M1_GOG_G1 -> PAS_chr2-2_0125_OG_M1_GOG_G1_mature | Golgi | - | - | -
PAS_chr2-2_0127 folding into m | PAS_chr2-2_0127_peptide -> PAS_chr2-2_0127_folding | mitochondrion | - | - | -
PAS_chr2-2_0127 Misfolding | PAS_chr2-2_0127_folding -> PAS_chr2-2_0127_misfolding | mitochondrion | - | - | -
PAS_chr2-2_0127 Misfolding | PAS_chr2-2_0127_misfolding -> PAS_chr2-2_0127_subunit | mitochondrion | - | - | -
PAS_chr2-2_0131 folding into p | PAS_chr2-2_0131_peptide -> PAS_chr2-2_0131_folding | peroxisome | - | - | -
PAS_chr2-2_0131 Misfolding | PAS_chr2-2_0131_folding -> PAS_chr2-2_0131_misfolding | peroxisome | - | - | -
PAS_chr2-2_0131 Misfolding | PAS_chr2-2_0131_misfolding -> PAS_chr2-2_0131_subunit | peroxisome | - | - | -
PAS_chr2-2_0149 folding into n | PAS_chr2-2_0149_peptide -> PAS_chr2-2_0149_folding | nucleus | - | - | -
PAS_chr2-2_0149 Misfolding | PAS_chr2-2_0149_folding -> PAS_chr2-2_0149_misfolding | nucleus | - | - | -
PAS_chr2-2_0149 Misfolding | PAS_chr2-2_0149_misfolding -> PAS_chr2-2_0149_subunit | nucleus | - | - | -
PAS_chr2-2_0160_degradation_misfolding_c | PAS_chr2-2_0160_misfolding -> PAS_chr2-2_0160_subunit | cytoplasm | - | - | -
r_PAS_chr2-2_0160_subunit_degradation | 583 H2O + 583 ATP + PAS_chr2-2_0160_subunit -> 583 H+ + 583 Phosphate + 13 L-Glutamine + 16 L-Glutamate + 583 ADP + 10 L-Methionine + 41 L-Serine + 33 L-Alanine + 16 L-Aspartate + 27 Glycine + 16 L-Asparagine + 12 L-Arginine + 2 L-Tryptophan + 27 L-Phenylalanine + 15 L-Lysine + 17 L-Tyrosine + 31 L-Threonine + 7 L-Cysteine + 53 L-Leucine + 8 L-Histidine + 39 L-Valine + 22 L-Proline + 45 L-Isoleucine | cytoplasm | - | - | -
PAS chr2-2 0160 GPI G6 M8 GLNG Golgi N linked glycosylation I sec Och1p complex | GDP-D-mannose + PAS_chr2-2_0160_GPI_G6_M8 -> GDP + PAS_chr2-2_0160_GPI_G6_M8_GNG_G1 | Golgi | - | - | -
PAS chr2-2 0160 GPI G6 M8 GLNG Golgi N linked glycosylation II sec MPOLI complex | 1.8 GDP-D-mannose + PAS_chr2-2_0160_GPI_G6_M8_GNG_G1 -> 1.8 GDP + PAS_chr2-2_0160_GPI_G6_M8_GNG_G2 | Golgi | - | - | -
PAS chr2-2 0160 GPI G6 M8 GLNG Golgi N linked glycosylation III sec MPoLII complex | 6 GDP-D-mannose + PAS_chr2-2_0160_GPI_G6_M8_GNG_G2 -> 6 GDP + PAS_chr2-2_0160_GPI_G6_M8_GNG_G3 | Golgi | - | - | -
PAS chr2-2 0160 GPI G6 M8 GLNG Golgi N linked glycosylation II sec Mnn2pA complex | 0.2 GDP-D-mannose + PAS_chr2-2_0160_GPI_G6_M8_GNG_G3 -> 0.2 GDP + PAS_chr2-2_0160_GPI_G6_M8_GNG_G4 | Golgi | - | - | -
PAS_chr2-2_0160_GPI_G6_M8_GNG_G4 Mature | PAS_chr2-2_0160_GPI_G6_M8_GNG_G4 -> PAS_chr2-2_0160_GPI_G6_M8_GNG_G4_mature | Golgi | - | - | -
PAS chr2-2 0160 GPI G6 M8 GLNG Golgi N linked glycosylation II sec Mnn2pB complex | 0.2 GDP-D-mannose + PAS_chr2-2_0160_GPI_G6_M8_GNG_G3 -> 0.2 GDP + PAS_chr2-2_0160_GPI_G6_M8_GNG_G4 | Golgi | - | - | -
PAS chr2-2 0160 GPI G6 M8 GLNG Golgi N linked glycosylation II sec Mnn2pC complex | 0.2 GDP-D-mannose + PAS_chr2-2_0160_GPI_G6_M8_GNG_G3 -> 0.2 GDP + PAS_chr2-2_0160_GPI_G6_M8_GNG_G4 | Golgi | - | - | -
PAS_chr2-2_0165 folding into m | PAS_chr2-2_0165_peptide -> PAS_chr2-2_0165_folding | mitochondrion | - | - | -
PAS_chr2-2_0165 Misfolding | PAS_chr2-2_0165_folding -> PAS_chr2-2_0165_misfolding | mitochondrion | - | - | -
PAS_chr2-2_0165 Misfolding | PAS_chr2-2_0165_misfolding -> PAS_chr2-2_0165_subunit | mitochondrion | - | - | -
PAS_chr2-2_0168 folding into m | PAS_chr2-2_0168_peptide -> PAS_chr2-2_0168_folding | mitochondrion | - | - | -
PAS_chr2-2_0168 Misfolding | PAS_chr2-2_0168_folding -> PAS_chr2-2_0168_misfolding | mitochondrion | - | - | -
PAS_chr2-2_0168 Misfolding | PAS_chr2-2_0168_misfolding -> PAS_chr2-2_0168_subunit | mitochondrion | - | - | -
PAS chr2-2 0169 ERAD misfold sec Kar2p complex | 2 ATP + 2 H2O + PAS_chr2-2_0169 -> 2 ADP + 2 Phosphate + 2 H+ + PAS_chr2-2_0169_misf | endoplasmic reticulum | - | - | -
PAS_chr2-2_0169_ERAD2B | PAS_chr2-2_0169_misf -> PAS_chr2-2_0169_misf_G1 | endoplasmic reticulum | - | - | -
PAS_chr2-2_0169_ER no real function3 | PAS_chr2-2_0169_misf_G1 -> PAS_chr2-2_0169_misf_G2 | endoplasmic reticulum | - | - | -
PAS_chr2-2_0169_ER no real function4 | PAS_chr2-2_0169_misf_G2 -> PAS_chr2-2_0169_misf_G3 | endoplasmic reticulum | - | - | -
PAS chr2-2 0169 GPImisfoldII | PAS_chr2-2_0169_misf_G3 -> PAS_chr2-2_0169_misf_G4 | endoplasmic reticulum | - | - | -
PAS_chr2-2_0169_Survaliancecplx formation of misfoled protein_Yos9p_Hrd3p_Hrd1p_Usa1p_Der1p | PAS_chr2-2_0169_misf_G4 -> PAS_chr2-2_0169_misf_G5 | endoplasmic reticulum | - | - | -
PAS_chr2-2_0169_cycle_accumulation | PAS_chr2-2_0169_misf -> PAS_chr2-2_0169_misf2 | endoplasmic reticulum | - | - | -
PAS chr2-2 0169 cycle accumulation sec acc kar2p complex | 20 ATP + 20 H2O + PAS_chr2-2_0169_misf2 -> 20 ADP + 20 Phosphate + 20 H+ + PAS_chr2-2_0169_misfolding_acc | endoplasmic reticulum | - | - | -
PAS chr2-2 0169 ERAD sec Dsk2p Rad23p Uba1p complex | PAS_chr2-2_0169_misf_G6 -> PAS_chr2-2_0169_misfolding | cytoplasm | - | - | -
PAS_chr2-2_0169_degradation_misfolding_c | PAS_chr2-2_0169_misfolding -> PAS_chr2-2_0169_subunit | cytoplasm | - | - | -
r_PAS_chr2-2_0169_subunit_degradation | 52 H2O + 52 ATP + PAS_chr2-2_0169_subunit -> 52 H+ + 52 Phosphate + 3 L-Glutamate + 52 ADP + L-Methionine + 2 L-Alanine + L-Aspartate + 6 Glycine + 2 L-Asparagine + 2 L-Arginine + L-Tryptophan + 5 L-Phenylalanine + L-Lysine + 2 L-Tyrosine + L-Threonine + L-Cysteine + 3 L-Leucine + 6 L-Histidine + 3 L-Valine + L-Proline | cytoplasm | - | - | -
PAS_chr2-2_0169_COPII_TransM_ERGL1B_sec_Sec12p_Sar1p_Sec23p_Sec24p_Bet1p_Bos1p_complex Pre budding complex forming for soluble proteins | H2O + GTP + PAS_chr2-2_0169 -> Phosphate + H+ + GDP + PAS_chr2-2_0169_COP_coated | endoplasmic reticulum | - | - | -
PAS_chr2-2_0169_COPII_TransM_ERGL1B_sec_Sec12p_Sar1p_Shl23p_Lst1p_Bet1p_Bos1p_complex Pre budding complex forming for soluble proteins | H2O + GTP + PAS_chr2-2_0169 -> Phosphate + H+ + GDP + PAS_chr2-2_0169_COP_coated | endoplasmic reticulum | - | - | -
PAS_chr2-2_0169 Mature | PAS_chr2-2_0169 -> PAS_chr2-2_0169_mature | Golgi | - | - | -
PAS_chr2-2_0193_degradation_misfolding_c | PAS_chr2-2_0193_misfolding -> PAS_chr2-2_0193_subunit | cytoplasm | - | - | -
r_PAS_chr2-2_0193_subunit_degradation | 464 H2O + 464 ATP + PAS_chr2-2_0193_subunit -> 464 H+ + 464 Phosphate + 12 L-Glutamine + 10 L-Glutamate + 464 ADP + 10 L-Methionine + 24 L-Serine + 12 L-Alanine + 19 L-Aspartate + 16 Glycine + 16 L-Asparagine + 14 L-Arginine + 10 L-Tryptophan + 25 L-Phenylalanine + 23 L-Lysine + 28 L-Tyrosine + 16 L-Threonine + 9 L-Cysteine + 39 L-Leucine + 8 L-Histidine + 23 L-Valine + 7 L-Proline + 37 L-Isoleucine | cytoplasm | - | - | -
PAS chr2-2 0193 M8 GLNG Golgi N linked glycosylation I sec Och1p complex | 2 GDP-D-mannose + PAS_chr2-2_0193_M8 -> 2 GDP + PAS_chr2-2_0193_M8_GNG_G1 | Golgi | - | - | -
PAS chr2-2 0193 M8 GLNG Golgi N linked glycosylation II sec MPOLI complex | 3.6 GDP-D-mannose + PAS_chr2-2_0193_M8_GNG_G1 -> 3.6 GDP + PAS_chr2-2_0193_M8_GNG_G2 | Golgi | - | - | -
PAS chr2-2 0193 M8 GLNG Golgi N linked glycosylation III sec MPoLII complex | 12 GDP-D-mannose + PAS_chr2-2_0193_M8_GNG_G2 -> 12 GDP + PAS_chr2-2_0193_M8_GNG_G3 | Golgi | - | - | -
PAS chr2-2 0193 M8 GLNG Golgi N linked glycosylation II sec Mnn2pA complex | 0.4 GDP-D-mannose + PAS_chr2-2_0193_M8_GNG_G3 -> 0.4 GDP + PAS_chr2-2_0193_M8_GNG_G4 | Golgi | - | - | -
PAS_chr2-2_0193_M8_GNG_G4 Mature | PAS_chr2-2_0193_M8_GNG_G4 -> PAS_chr2-2_0193_M8_GNG_G4_mature | Golgi | - | - | -
PAS chr2-2 0193 M8 GLNG Golgi N linked glycosylation II sec Mnn2pB complex | 0.4 GDP-D-mannose + PAS_chr2-2_0193_M8_GNG_G3 -> 0.4 GDP + PAS_chr2-2_0193_M8_GNG_G4 | Golgi | - | - | -
PAS chr2-2 0193 M8 GLNG Golgi N linked glycosylation II sec Mnn2pC complex | 0.4 GDP-D-mannose + PAS_chr2-2_0193_M8_GNG_G3 -> 0.4 GDP + PAS_chr2-2_0193_M8_GNG_G4 | Golgi | - | - | -
PAS_chr2-2_0201_degradation_misfolding_c | PAS_chr2-2_0201_misfolding -> PAS_chr2-2_0201_subunit | cytoplasm | - | - | -
r_PAS_chr2-2_0201_subunit_degradation | 670 H2O + 670 ATP + PAS_chr2-2_0201_subunit -> 670 H+ + 670 Phosphate + 11 L-Glutamine + 39 L-Glutamate + 670 ADP + 13 L-Methionine + 55 L-Serine + 20 L-Alanine + 23 L-Aspartate + 28 Glycine + 31 L-Asparagine + 28 L-Arginine + 10 L-Tryptophan + 38 L-Phenylalanine + 40 L-Lysine + 23 L-Tyrosine + 18 L-Threonine + 10 L-Cysteine + 38 L-Leucine + 13 L-Histidine + 27 L-Valine + 26 L-Proline + 26 L-Isoleucine | cytoplasm | - | - | -
PAS chr2-2 0201 M8 GLNG Golgi N linked glycosylation I sec Och1p complex | 2 GDP-D-mannose + PAS_chr2-2_0201_M8 -> 2 GDP + PAS_chr2-2_0201_M8_GNG_G1 | Golgi | - | - | -